AGORA2 Bifidobacterium breve MCC 1128: Propanoate metabolism
Organism: Bifidobacterium breve MCC 1128
4 reactions and 7 genes.

1. Acetoacetyl Coenzyme A:Acetate Coa-Transferase, EC 6.2.1.16
   Acetoacetate + ATP + CoA → Acetoacetyl-CoA + AMP + Diphosphate  (cytosol)
   Genes: (BBM1128_RS05520 or BBM1128_RS02170 or BBM1128_RS10025 or BBM1128_RS07485) and unknown gene

2. 2-Oxobutanoate formate lyase, EC 2.3.1.54
   2-Oxobutanoate + CoA → Formate + Propanoyl-CoA  (cytosol)
   Genes: BBM1128_RS01080

3. Phosphate acetyltransferase, EC 2.3.1.8
   phosphate + Propanoyl-CoA → CoA + Propanoyl phosphate  (cytosol)
   Genes: BBM1128_RS00990

4. Propionate kinase, EC 2.7.2.1
   ADP + Propanoyl phosphate ⇌ ATP + Propionate  (cytosol)
   Genes: BBM1128_RS00985